output_orthofinder_from_IAI1 (PaulineGHG/aucomana): inosine-5'-phosphate biosynthesis II
Organism: an organism or community that the file does not name
5 reactions and 5 genes.

- 5-amino-1-(5-phospho-D-ribosyl)imidazole-4-carboxylate + 2 H+ <=> 5-amino-1-(5-phospho-β-D-ribosyl)imidazole + CO2 in the cytosol. N5-carboxyaminoimidazole ribonucleotide synthase, encoded by (UTI89_C0550) or (UTI89_C0551).
- IMP + H2O <=> 5-formamido-1-(5-phospho-D-ribosyl)-imidazole-4-carboxamide in the cytosol. fused IMP cyclohydrolase; phosphoribosylaminoimidazolecarboxamide formyltransferase, encoded by UTI89_C3814.
- an N10-formyltetrahydrofolate + 5-amino-1-(5-phospho-D-ribosyl)imidazole-4-carboxamide <=> a tetrahydrofolate + 5-formamido-1-(5-phospho-D-ribosyl)-imidazole-4-carboxamide in the cytosol. fused IMP cyclohydrolase; phosphoribosylaminoimidazolecarboxamide formyltransferase, encoded by UTI89_C3814.
- ATP + L-aspartate + 5-amino-1-(5-phospho-D-ribosyl)imidazole-4-carboxylate => H+ + ADP + phosphate + 5'-phosphoribosyl-4-(N-succinocarboxamide)-5-aminoimidazole in the cytosol. phosphoribosylaminoimidazole-succinocarboxamide synthetase, encoded by UTI89_C2803.
- 5'-phosphoribosyl-4-(N-succinocarboxamide)-5-aminoimidazole <=> 5-amino-1-(5-phospho-D-ribosyl)imidazole-4-carboxamide + fumarate in the cytosol. adenylosuccinate lyase, encoded by UTI89_C1260.